Cardiolipin Biosynthesis CL(i-13:0/a-17:0/a-21:0/i-19:0) (SMP0055995, PW056913)

Organism: Homo sapiens
Category: Disease

Summary:
Cardiolipin (CL) is an important component of the inner mitochondrial membrane where it constitutes about 20% of the total lipid composition. It is essential for the optimal function of numerous enzymes that are involved in mitochondrial energy metabolism. (Wikipedia) Cardiolipin biosynthesis occurs mainly in the mitochondria, but there also exists an alternative synthesis route for CDP-diacylglycerol that takes place in the endoplasmic reticulum. This second route may supplement this pathway. All membrane-localized enzymes are coloured dark green in the image. First, dihydroxyacetone phosphate (or glycerone phosphate) from glycolysis is used by the cytosolic enzyme glycerol-3-phosphate dehydrogenase [NAD(+)] to synthesize sn-glycerol 3-phosphate. Second, the mitochondrial outer membrane enzyme glycerol-3-phosphate acyltransferase esterifies an acyl-group to the sn-1 position of sn-glycerol 3-phosphate to form 1-acyl-sn-glycerol 3-phosphate (lysophosphatidic acid or LPA). Third, the enzyme 1-acyl-sn-glycerol-3-phosphate acyltransferase converts LPA into phosphatidic acid (PA or 1,2-diacyl-sn-glycerol 3-phosphate) by esterifying an acyl-group to the sn-2 position of the glycerol backbone. PA is then transferred to the inner mitochondrial membrane to continue cardiolipin synthesis. Fourth, magnesium-dependent phosphatidate cytidylyltransferase catalyzes the conversion of PA into CDP-diacylglycerol. Fifth, CDP-diacylglycerol--glycerol-3-phosphate 3-phosphatidyltransferase synthesizes phosphatidylglycerophosphate (PGP). Sixth, phosphatidylglycerophosphatase and protein-tyrosine phosphatase dephosphorylates PGP to form phosphatidylglycerol (PG). Last, cardiolipin synthase catalyzes the synthesis of cardiolipin by transferring a phosphatidyl group from a second CDP-diacylglycerol to PG. It requires a divalent metal cation cofactor. Newly synthesized cardiolipins undergo remodeling, a process carried out by the enzyme tafazzin. A mutated tafazzin gene disrupts this post-synthetic remodeling and causes Barth syndrome (BTHS), an X-linked human disease (PMID: 16973164). BTHS patients seem to lack acyl specificity and consequently, many potential cardiolipin species can exist (PMID: 16226238).

Proteins:
Phosphatidate cytidylyltransferase 2 (CDS2, O95674); Cardiolipin synthase (CRLS1, Q9UJA2); CDP-diacylglycerol--glycerol-3-phosphate 3-phosphatidyltransferase, mitochondrial (PGS1, Q32NB8); Glycerol-3-phosphate acyltransferase 1, mitochondrial (GPAM, Q9HCL2); Glycerol-3-phosphate dehydrogenase [NAD(+)], cytoplasmic (GPD1, P21695); Phosphatidylglycerophosphatase and protein-tyrosine phosphatase 1 (PTPMT1, Q8WUK0); 1-acyl-sn-glycerol-3-phosphate acyltransferase epsilon (AGPAT5, Q9NUQ2)

Metabolites:
Anteisoheptadecanoyl-CoA; CDP-DG(a-21:0/i-19:0); CDP-DG(i-13:0/a-17:0); CL(i-13:0/a-17:0/a-21:0/i-19:0); Coenzyme A; Cytidine monophosphate; Cytidine triphosphate; Dihydroxyacetone phosphate; Glycerol 3-phosphate; Hydrogen Ion; Isotridecanoyl-CoA; LPA(i-13:0/0:0); NAD; NADH; PA(i-13:0/a-17:0); PG(i-13:0/a-17:0); PGP(i-13:0/a-17:0); Phosphate; Pyrophosphate; Water

Steps:
1. NADH + Dihydroxyacetone phosphate + Hydrogen Ion => NAD + Glycerol 3-phosphate; catalysed by Glycerol-3-phosphate dehydrogenase [NAD(+)], cytoplasmic (GPD1)
2. Isotridecanoyl-CoA + Glycerol 3-phosphate => Coenzyme A + LPA(i-13:0/0:0); catalysed by Glycerol-3-phosphate acyltransferase 1, mitochondrial (GPAM)
3. Anteisoheptadecanoyl-CoA + LPA(i-13:0/0:0) => Coenzyme A + PA(i-13:0/a-17:0); catalysed by 1-acyl-sn-glycerol-3-phosphate acyltransferase epsilon (AGPAT5)
4. Cytidine triphosphate + PA(i-13:0/a-17:0) => CDP-DG(i-13:0/a-17:0) + Pyrophosphate; catalysed by Phosphatidate cytidylyltransferase 2 (CDS2); EC 2.7.7.41
5. CDP-DG(i-13:0/a-17:0) + Glycerol 3-phosphate => Cytidine monophosphate + PGP(i-13:0/a-17:0); catalysed by CDP-diacylglycerol--glycerol-3-phosphate 3-phosphatidyltransferase, mitochondrial (PGS1); EC 2.7.8.5
6. Water + PGP(i-13:0/a-17:0) => PG(i-13:0/a-17:0) + Phosphate; catalysed by Phosphatidylglycerophosphatase and protein-tyrosine phosphatase 1 (PTPMT1)
7. CDP-DG(a-21:0/i-19:0) + PG(i-13:0/a-17:0) => Cytidine monophosphate + CL(i-13:0/a-17:0/a-21:0/i-19:0); catalysed by Cardiolipin synthase (CRLS1)

Linked pathways:
Glycolysis via Dihydroxyacetone phosphate

References:
PMID 16678169, PMID 21173190, PMID 22409430, PMID 18238778, PMID 16460752, PMID 24549054, PMID 7772607, PMID 14702039, PMID 17974005